A KEGG organism pathway
Organism: Bacillus anthracis Ames (Prokaryotes > Bacteria > Bacilli > Bacillus)
Genes are placed on KEGG's reference pathway by orthology. The organism may not use every step.

Interactions and regulation (reference wiring, genes placed by orthology):
  Key: -> activation, -| inhibition, => induced expression, =| repressed expression, --- binding, -+- dissociation, ..> indirect effect, -/- lost interaction, ... state change.
  BA_4626 [iscS]/BA_4663 [iscS]/BA_4900 [iscS] -> BA_1599 [TST]
  BA_4626 [iscS]/BA_4663 [iscS]/BA_4900 [iscS] -> BA_0778 [tusA]
  moaD1/moaD2/moaD3 --- BA_2134 [moeB]/BA_3624 [moeB]/BA_4976 [moeB]
  moaD1/moaD2/moaD3 -> moaE1/moaE2/moaE3
  BA_4626 [iscS]/BA_4663 [iscS]/BA_4900 [iscS] -> BA_2134 [moeB]/BA_3624 [moeB]/BA_4976 [moeB]
  BA_4626 [iscS]/BA_4663 [iscS]/BA_4900 [iscS] -> thiI
  thiI --- BA_0733 [thiF]
  thiS -> BA_0733 [thiF]

Genes:
  BA_4626: aminotransferase, class V [K04487; EC 2.8.1.7]
  BA_4663: aminotransferase, class V [K04487; EC 2.8.1.7]
  BA_4900: aminotransferase, class V [K04487; EC 2.8.1.7]
  BA_1599: rhodanese-like domain protein [K01011; EC 2.8.1.1, 2.8.1.2]
  BA_0778: conserved hypothetical protein [K04085; EC 2.8.1.-]
  trmU (BA_4625): tRNA (5-methylaminomethyl-2-thiouridylate)-methyltransferase [K00566; EC 2.8.1.13]
  moaE1 (BA_2136): molybdopterin converting factor, subunit 2 [K03635; EC 2.8.1.12]
  moaE2 (BA_3622): molybdopterin converting factor, subunit 2 [K03635; EC 2.8.1.12]
  moaE3 (BA_4972): molybdopterin converting factor, subunit 2 [K03635; EC 2.8.1.12]
  narA1 (BA_2133): molybdenum cofactor biosynthesis protein A [K03639; EC 4.1.99.22]
  narA2 (BA_3627): molybdenum cofactor biosynthesis protein A [K03639; EC 4.1.99.22]
  moaD1 (BA_2137): molybdopterin converting factor, subunit 1 [K03636]
  moaD2 (BA_3621): molybdopterin converting factor, subunit 1 [K03636]
  moaD3 (BA_4971): molybdopterin converting factor, subunit 1 [K03636]
  BA_2134: putative molybdopterin biosynthesis protein MoeB [K21029; EC 2.7.7.80]
  BA_3624: putative molybdopterin biosynthesis protein MoeB [K21029; EC 2.7.7.80]
  BA_4976: putative molybdopterin biosynthesis protein MoeB [K21029; EC 2.7.7.80]
  moaC (BA_4975): molybdenum cofactor biosynthesis protein C [K03637; EC 4.6.1.17]
  BA_5014: putative molybdenum cofactor biosynthesis protein B [K03638; EC 2.7.7.75]
  thiI (BA_4899): thiamine biosynthesis/tRNA modification protein ThiI [K03151; EC 2.8.1.4]
  thiS (BA_0731): thiamine biosynthesis protein ThiS [K03154]
  BA_0733: hesA/moeB/thiF family protein [K03148; EC 2.7.7.73]

Name of this pathway: Sulfur relay system - Bacillus anthracis Ames
KEGG pathway ban04122
Class: Genetic Information Processing > Folding, sorting and degradation
